Lactobacillus salivarius strain KLF007 (Tjmoutinho/Lactobacillus): Fatty acid elongation
Organism: Ligilactobacillus salivarius
7 reactions and 1 gene.
The model file names no subsystems; reactions are grouped by the subsystem or pathway that their identifiers have in BiGG, VMH, KEGG or MetaCyc, so a group may be only a fragment of its pathway.

reaction | equation | compartment | EC | gene rule | PMID
rxn03239_c: (S)-3-Hydroxyhexadecanoyl-CoA:NAD+ oxidoreductase | NAD + (S)-3-Hydroxyhexadecanoyl-CoA <=> NADH + H+ + 3-Oxopalmitoyl-CoA | cytosol | 1.1.1.211, 1.1.1.35 | 1624__SBML_DOT[SBML_DOT__peg_._2089 or 1624__SBML_DOT[SBML_DOT__peg_._2089 | -
rxn06777_c: (S)-3-Hydroxytetradecanoyl-CoA:NAD+ oxidoreductase | NAD + (S)-3-Hydroxytetradecanoyl-CoA <=> NADH + H+ + 3-Oxotetradecanoyl-CoA | cytosol | 1.1.1.211, 1.1.1.35 | 1624__SBML_DOT[SBML_DOT__peg_._2089 or 1624__SBML_DOT[SBML_DOT__peg_._2089 | -
rxn03244_c: (S)-Hydroxydecanoyl-CoA:NAD+ oxidoreductase | NAD + (S)-Hydroxydecanoyl-CoA <=> NADH + H+ + 3-Oxodecanoyl-CoA | cytosol | 1.1.1.211, 1.1.1.35 | 1624__SBML_DOT[SBML_DOT__peg_._2089 or 1624__SBML_DOT[SBML_DOT__peg_._2089 | -
rxn06037_c: (3S)-3-Hydroxyacyl-CoA:NAD+ oxidoreductase | NAD + (S)-3-Hydroxyacyl-CoA <=> NADH + H+ + 3-Oxoacyl-CoA | cytosol | 1.1.1.-, 1.1.1.211, 1.1.1.35 | 1624__SBML_DOT[SBML_DOT__peg_._2089 | -
rxn03249_c: (S)-Hydroxyhexanoyl-CoA:NAD+ oxidoreductase | NAD + (S)-Hydroxyhexanoyl-CoA <=> NADH + H+ + 3-Oxohexanoyl-CoA | cytosol | 1.1.1.211, 1.1.1.35 | 1624__SBML_DOT[SBML_DOT__peg_._2089 or 1624__SBML_DOT[SBML_DOT__peg_._2089 | -
rxn03242_c: (S)-3-Hydroxydodecanoyl-CoA:NAD+ oxidoreductase | NAD + (S)-3-Hydroxydodecanoyl-CoA <=> NADH + H+ + 3-Oxododecanoyl-CoA | cytosol | 1.1.1.211, 1.1.1.35 | 1624__SBML_DOT[SBML_DOT__peg_._2089 or 1624__SBML_DOT[SBML_DOT__peg_._2089 | -
rxn03246_c: (S)-Hydroxyoctanoyl-CoA:NAD+ oxidoreductase | NAD + (S)-Hydroxyoctanoyl-CoA <=> NADH + H+ + 3-Oxooctanoyl-CoA | cytosol | 1.1.1.211, 1.1.1.35 | 1624__SBML_DOT[SBML_DOT__peg_._2089 or 1624__SBML_DOT[SBML_DOT__peg_._2089 | -